A KEGG organism pathway
Organism: Bifidobacterium breve 689b (Prokaryotes > Bacteria > Actinomycetota > Bifidobacterium)
The steps and any description are KEGG's general ones. This genome's genes are matched to them by orthology.

Reaction sequence 1
1. Acetyl-CoA <=> Acetyl phosphate. Acetyl-CoA + Orthophosphate <=> CoA + Acetyl phosphate (R00230, EC 2.3.1.8). Catalysed by phosphate acetyltransferase: B689b_0790.
2. Acetyl phosphate <=> Acetate. ATP + Acetate <=> ADP + Acetyl phosphate (R00315, EC 2.7.2.1). Catalysed by acetate kinase: B689b_0789.

Name of this pathway: Taurine and hypotaurine metabolism - Bifidobacterium breve 689b
KEGG pathway bbrv00430
Class: Metabolism > Metabolism of other amino acids

Modules complete in this genome
  Phosphate acetyltransferase-acetate kinase pathway, acetyl-CoA => acetate (M00579)
